One subsystem of SRR9205541.asm1 (Gibbons-Lab/2021_microbiome_course_data), a genome-scale metabolic model of an organism or community that the file does not name: 12 reactions and 12 genes.
The model file names no subsystems; reactions are grouped by the subsystem or pathway that their identifiers have in BiGG, VMH, KEGG or MetaCyc, so a group may be only a fragment of its pathway.

reaction | equation | compartment | EC | gene rule | PMID
Aconitate hydratase | Citrate ⇌ Isocitrate | cytosol | 4.2.1.3 | k141_27_26 or (k141_27_25 and k141_27_26) | -
Aconitase (half-reaction B, Isocitrate hydro-lyase) | Cis-Aconitate + H2O ⇌ Isocitrate | cytosol | 4.2.1.3 | k141_27_26 | -
Isocitrate dehydrogenase (NADP) | Isocitrate + Nicotinamide adenine dinucleotide phosphate ⇌ 2-Oxoglutarate + CO2 + Nicotinamide adenine dinucleotide phosphate - reduced | cytosol | 1.1.1.42 | k141_27_28 | -
2-Oxogluterate dehydrogenase | 2-Oxoglutarate + Coenzyme A + Nicotinamide adenine dinucleotide → CO2 + Nicotinamide adenine dinucleotide - reduced + Succinyl-CoA | cytosol | 1.2.1.52, 1.2.4.2, 1.8.1.4, 2.3.1.61 | k141_41_1 or k141_65_172 or (k141_41_1 and k141_65_172) | -
MNXR84838 | 2-Oxoglutarate + Coenzyme A + 2 Oxidized ferredoxin → CO2 + 2 Reduced ferredoxin + H+ + Succinyl-CoA | cytosol | - | k141_48_156 and k141_48_157 | -
Aconitase (half-reaction A, Citrate hydro-lyase) | Citrate ⇌ Cis-Aconitate + H2O | cytosol | 4.2.1.3 | k141_27_26 | -
FRD | Flavin adenine dinucleotide reduced + Fumarate → Flavin adenine dinucleotide oxidized + Succinate | cytosol | 1.3.5.1 | k141_60_295 | -
Fumarate reductase | Fumarate + Menaquinol 8 → Menaquinone 8 + Succinate | cytosol | - | k141_19_105 or k141_60_295 or (k141_19_105 and k141_60_295) | -
Fumarate reductase | 2-Demethylmenaquinol 8 + Fumarate → 2-Demethylmenaquinone 8 + Succinate | cytosol | 1.3.99.1 | k141_19_105 or k141_60_295 or (k141_19_105 and k141_60_295) | -
Fumarase | Fumarate + H2O ⇌ L-Malate | cytosol | 4.2.1.2 | k141_60_214 or k141_65_176 | -
Malate dehydrogenase | L-Malate + Nicotinamide adenine dinucleotide ⇌ H+ + Nicotinamide adenine dinucleotide - reduced + Oxaloacetate | cytosol | 1.1.1.299, 1.1.1.37 | k141_60_322 | -
Succinate dehydrogenase | Flavin adenine dinucleotide reduced + Fumarate → Flavin adenine dinucleotide oxidized + Succinate | cytosol | 1.3.5.1 | k141_19_105 or k141_60_295 | -

Subsystem: Citric Acid Cycle